Bile acid metabolism in Salmonella enterica subsp enterica serovar Agona str 35 H 08
Subsystem of AGORA2 Salmonella enterica subsp enterica serovar Agona str 35 H 08, a genome-scale metabolic model of Salmonella enterica subsp enterica serovar Agona str 35 H 08, version 2.01. It holds 3 reactions and 2 genes.

1. Glycodeoxycholate hydrolysis by bile salt hydrolase (EC 3.5.1.24), periplasmatic
   Glycodeoxycholic Acid + H2O → deoxycholic acid + Glycine + H+  (periplasm)

2. rxn03289
   3alpha,7alpha,12alpha,24-Tetrahydroxy-5beta-cholestanoyl-CoA + NAD+ ⇌ 3alpha,7alpha,12alpha-trihydroxy-24-oxo-5beta-cholestan-26-oyl-CoA(4-) + H+ + NADH  (cytosol)
   Genes: SA35_RS21355 or SA35_RS26250

3. Taurodeoxycholate hydrolysis by bile salt hydrolase (EC 3.5.1.24), periplasmatic
   H2O + Taurodeoxycholic acid → deoxycholic acid + Taurine  (periplasm)